Exchange and demand reactions in Anaeromassilibacillus sp. An172
Subsystem of 1965570.0 (lanl/friendlyNets), a genome-scale metabolic model of Anaeromassilibacillus sp. An172. It holds 78 reactions.

Boundary reactions, extracellular space, both ways: Galactose; Pb; L-alanylglycine; ala-L-Thr-L; ala-L-glu-L; Salicin; L-Proline; Na+; Cd2+; Cbl; GLUM; D-Fructose; Cu2+; L-Leucine; D-Mannitol; H+; chromate; Cys-Gly; NH3; Maltose; Nicotinamide ribonucleotide; Gly-Met; Phosphate; Zn2+; ala-L-asp-L; Sucrose; Dulcose; Gly-Phe; N-Acetyl-D-glucosamine; Gly-Cys; Ursin; XAN; Gly-Gln; Riboflavin; Sorbitol; Vitamin B12r; Glycine; K+; D-Mannose; Fe2+; Gly-Tyr; Co2+; Hg2+; Ala-Leu; gly-asp-L; D-Glucose; TRHL; gly-pro-L; Mg; Gly-Leu; L-Isoleucine; BIOT; Mn2+; Vitamin B12; gly-glu-L; Ala-Gln; Uracil; met-L-ala-L; L-Valine; gly-asn-L; Ala-His; Calomide; H2O; fe3; O2; CO2.
Boundary reactions, cytosol, leaves the system: S-Adenosyl-4-methylthio-2-oxobutanoate; Biomass; glycogen(n-1).
Boundary reactions, extracellular space, enters the system: Thiamin; Folate; L-Tryptophan; GSH; Ca2+; Heme; Cl-; PAN; 1,2-Diacyl-sn-glycerol dioctadecanoyl.